AGORA2 Edwardsiella tarda C07 087: Glyoxylate and dicarboxylate metabolism
Organism: Edwardsiella tarda C07 087
10 reactions and 18 genes.

1. 2-Hydroxy-3-oxoadipate glyoxylate-lyase (carboxylating)
   2-Hydroxy-3-oxoadipate + CO2 <-> 2-Oxoglutarate + glyoxylate + H+  (cytosol)
   Genes: ETAC_RS11085 or WP_015461909.1

2. Glyoxylate Oxidase
   glyoxylate + H2O + NAD+ -> 2 H+ + NADH + oxalate(2-)  (cytosol)
   Genes: gapA [WP_012848336.1]
   MetaNetX MNXR100304

3. Glycolate dehydrogenase (NAD), EC 1.1.1.26
   glyoxylate + H+ + NADH -> glycolate + NAD+  (cytosol)
   Genes: (ETAC_RS06675 and ETAC_RS06675) or ETAC_RS06675
   MetaNetX MNXR2759

4. Glycolate Dehydrogenase (NADP), EC 1.1.1.79
   glyoxylate + H+ + NADPH -> glycolate + NADP+  (cytosol)
   Genes: ETAC_RS06675 and ETAC_RS06675
   Rhea 10995; KEGG R00465; MetaNetX MNXR100332

5. Formate Dehydrogenase, EC 1.2.1.2
   Formate + NAD+ -> CO2 + NADH  (cytosol)
   Genes: ETAC_RS16005 or ETAC_RS11005 or (ETAC_RS15995 or ETAC_RS15990) or ETAC_RS16000 or ETAC_RS15985
   Rhea 15988; KEGG R00519; MetaNetX MNXR99475

6. Glycerate Kinase, EC 2.7.1.165, 2.7.1.31
   ATP + D-glycerate -> D-Glycerate 2-phosphate + ADP + H+  (cytosol)
   Genes: WP_015461463.1 or ETAC_RS07805
   KEGG R08572; MetaNetX MNXR100329

7. hydroxypyruvate isomerase, EC 5.3.1.22
   3-hydroxypyruvate <-> 2-Hydroxy-3-oxopropanoate  (cytosol)
   Genes: ETAC_RS08820
   MetaNetX MNXR3014

8. lacaldehyde reductase (S-propane-1,2-diol forming), EC 1.1.1.77
   H+ + (S)-lactaldehyde + NADH <-> (S)-propane-1,2-diol + NAD+  (cytosol)
   Genes: (ETAC_RS01295 or WP_015460767.1) or (ETAC_RS01295 or WP_015460767.1)
   Rhea 15936; KEGG R02258; MetaNetX MNXR95714

9. Phosphoglycolate Phosphatase, EC 3.1.3.18
   2-phosphonatoglycolate(3-) + H2O -> glycolate + phosphate  (cytosol)
   Genes: WP_015462424.1 or ETAC_RS15595
   MetaNetX MNXR4193

10. L(+)-tartrate dehydratase, EC 4.2.1.32
   L-tartrate -> H2O + Oxaloacetate  (cytosol)
   Genes: WP_015461668.1
   MetaNetX MNXR8544

Genes: ETAC_RS11085, WP_015461909.1, ETAC_RS16005, ETAC_RS11005, ETAC_RS15995, ETAC_RS15990, ETAC_RS16000, ETAC_RS15985, gapA, WP_015461463.1, ETAC_RS07805, ETAC_RS06675, ETAC_RS08820, ETAC_RS01295, WP_015460767.1, WP_015462424.1, ETAC_RS15595, WP_015461668.1